One subsystem of LPL_RA9 (Devlin-Moyer/macaw), a genome-scale metabolic model of Lactiplantibacillus plantarum WCFS1: 9 reactions and 12 genes.

1. 6-phosphofructokinase;6-phosphofructose kinase, EC 2.7.1.11
   ATP + beta-D-fructofuranose 6-phosphate -> ADP + fructose 1,6-bisphosphate + H+  (system)
   Genes: lp_1898

2. D-fructose-1,6-bisphosphate D-glyceraldehyde-3-phosphate-lyase (glycerone-phosphate-forming);fructose-bisphosphate aldolase;fructose bisphosphate aldolase;fructose-1,6-bisphosphate aldolase;fructose-1,6-biphosphate aldolase;fructose-1,6-phosphate aldolase, EC 4.1.2.13
   fructose 1,6-bisphosphate <-> glycerone phosphate + D-glyceraldehyde 3-phosphate  (system)
   Genes: lp_0330

3. triosephosphate isomerase;triose-phosphate isomerase;D-glyceraldehyde-3-phosphate aldose-ketose-isomerase;triose phosphate isomerase, EC 5.3.1.1
   D-glyceraldehyde 3-phosphate <-> glycerone phosphate  (system)
   Genes: lp_0791

4. glyceraldehyde-3-phosphate dehydrogenase;glyceraldehyde 3-phosphate dehydrogenase;NAD+-dependent glyceraldehyde-3-phosphate dehydrogenase;NAD-dependent glyceraldehyde-3-phosphate dehydrogenase, EC 1.2.1.12
   D-glyceraldehyde 3-phosphate + NAD+ + phosphate <-> 3-phospho-D-glyceroyl-phosphate + NADH + H+  (system)
   Genes: lp_0789

5. phosphoglycerate kinase;3-phosphoglycerate kinase, EC 2.7.2.3
   ATP + 3-phospho-D-glycerate <-> ADP + 3-phospho-D-glyceroyl-phosphate  (system)
   Genes: lp_0790

6. enolase;phosphoglycerate enolase;phosphopyruvate hydratase, EC 4.2.1.11
   2-phospho-D-glycerate <-> phosphoenolpyruvate + H2O  (system)
   Genes: lp_0792 or lp_1920

7. pyruvate kinase, EC 2.7.1.40
   ADP + phosphoenolpyruvate + H+ -> ATP + pyruvate  (system)
   Genes: lp_1897

8. pyruvate, water dikinase;phosphoenolpyruvate synthetase, EC 2.7.9.2
   ATP + pyruvate + H2O -> AMP + phosphoenolpyruvate + 2 H+ + phosphate  (system)
   Genes: lp_1274 or lp_1912

9. 2,3-bisphosphoglycerate-dependent phosphoglycerate mutase, EC 5.4.2.11
   2-phospho-D-glycerate <-> 3-phospho-D-glycerate  (system)
   Genes: lp_0597 or lp_3170

Genes: lp_1898, lp_0790, lp_0791, lp_0330, lp_1274, lp_1912, lp_0792, lp_1920, lp_1897, lp_0789, lp_0597, lp_3170

Subsystem: glycolysis II (from fructose 6-phosphate)